A KEGG organism pathway
Organism: Peribacillus butanolivorans (Prokaryotes > Bacteria > Bacilli > Peribacillus) (part 7 of 9)
Projected from a reference pathway through KEGG orthologs, so not all of it need apply to this organism.

Further reactions
L-Threonine O-3-phosphate <=> D-1-Aminopropan-2-ol O-phosphate. L-Threonine O-3-phosphate <=> D-1-Aminopropan-2-ol O-phosphate + CO2 (R06530, EC 4.1.1.81). Catalysed by threonine-phosphate decarboxylase: DTO10_11160.
Glyoxylate <=> Glycolate. Glycolate + NAD+ <=> Glyoxylate + NADH + H+ (R00717, EC 1.1.1.26). Catalysed by glyoxylate reductase: DTO10_18965.
2-Oxoglutarate <=> Succinyl-CoA. 2-Oxoglutarate + CoA + NAD+ <=> Succinyl-CoA + CO2 + NADH + H+ (R08549, EC 1.2.1.105). Catalysed by 2-oxoglutarate dehydrogenase E1 component: sucA; dihydrolipoyl dehydrogenase: lpdA; 2-oxoglutarate dehydrogenase E2 component (dihydrolipoamide succinyltransferase): DTO10_01175.
D-Glutamate <=> D-Glutamine. D-Glutamine + H2O <=> D-Glutamate + Ammonia (R01579, EC 3.5.1.2). Catalysed by glutaminase: DTO10_16435; phosphoribosylformylglycinamidine synthase subunit PurQ / glutaminase: DTO10_13780.
(3S)-Citramalyl-CoA <=> (S)-2-Methylmalate. Succinyl-CoA + (S)-2-Methylmalate <=> Succinate + (3S)-Citramalyl-CoA (R03154, EC 2.8.3.22). Catalysed by itaconate CoA-transferase: DTO10_25745.
trans,trans-Farnesyl diphosphate <=> Squalene. 2 trans,trans-Farnesyl diphosphate + NADPH + H+ <=> Squalene + 2 Diphosphate + NADP+ (R06223, EC 2.5.1.21). Catalysed by farnesyl-diphosphate farnesyltransferase: DTO10_02825.
5'-Methylthioadenosine <=> 5'-S-Methyl-5'-thioinosine. 5'-Methylthioadenosine + H2O <=> 5'-S-Methyl-5'-thioinosine + Ammonia (R09660, EC 3.5.4.31). Catalysed by 5-methylthioadenosine/S-adenosylhomocysteine deaminase: DTO10_07640.
2-Hydroxy-6-oxoocta-2,4,7-trienoate <=> 3-Vinylcatechol. 3-Vinylcatechol + Oxygen <=> 2-Hydroxy-6-oxoocta-2,4,7-trienoate (R05404, EC 1.13.11.2). Catalysed by catechol 2,3-dioxygenase: DTO10_06030, DTO10_14020.
2-Methylpropanoyl-CoA <=> 2-Methylprop-2-enoyl-CoA. 2-Methylpropanoyl-CoA + Acceptor <=> 2-Methylprop-2-enoyl-CoA + Reduced acceptor (R02661, EC 1.3.8.1, 1.3.8.7). Catalysed by butyryl-CoA dehydrogenase: DTO10_10905, DTO10_17600, DTO10_25000; acyl-CoA dehydrogenase: DTO10_00120, DTO10_15090, DTO10_19380, DTO10_24235, DTO10_24875.
2-Methylprop-2-enoyl-CoA <=> (S)-3-Hydroxyisobutyryl-CoA. 2-Methylprop-2-enoyl-CoA + H2O <=> (S)-3-Hydroxyisobutyryl-CoA (R04224, EC 4.2.1.17). Catalysed by enoyl-CoA hydratase: DTO10_17440.
(S)-3-Hydroxyisobutyrate <=> (S)-Methylmalonate semialdehyde. (S)-3-Hydroxyisobutyrate + NAD+ <=> (S)-Methylmalonate semialdehyde + NADH + H+ (R05066, EC 1.1.1.31). Catalysed by 3-hydroxyisobutyrate dehydrogenase: DTO10_15975.
(S)-Methylmalonate semialdehyde <=> Propanoyl-CoA. (S)-Methylmalonate semialdehyde + CoA + NAD+ <=> Propanoyl-CoA + CO2 + NADH + H+ (R00935, EC 1.2.1.27). Catalysed by malonate-semialdehyde dehydrogenase (acetylating) / methylmalonate-semialdehyde dehydrogenase: mmsA.
(S)-Methylmalonate semialdehyde <=> Methylmalonate. (S)-Methylmalonate semialdehyde + NAD+ + H2O <=> Methylmalonate + NADH + H+ (R03869, EC 1.2.1.3). Catalysed by aldehyde dehydrogenase (NAD+): DTO10_00655, DTO10_17450, DTO10_19140.
2-Methylpropanoyl-CoA <=> [Dihydrolipoyllysine-residue (2-methylpropanoyl)transferase] S-(2-methylpropanoyl)dihydrolipoyllysine. 2-Methylpropanoyl-CoA + Enzyme N6-(dihydrolipoyl)lysine <=> CoA + [Dihydrolipoyllysine-residue (2-methylpropanoyl)transferase] S-(2-methylpropanoyl)dihydrolipoyllysine (R02662, EC 2.3.1.168). Catalysed by 2-oxoisovalerate dehydrogenase E2 component (dihydrolipoyl transacylase): DTO10_02910, DTO10_17770, DTO10_23630.
Phenylpyruvate <=> 2-Hydroxyphenylacetate. Phenylpyruvate + Oxygen <=> 2-Hydroxyphenylacetate + CO2 (R01372, EC 1.13.11.27). Catalysed by 4-hydroxyphenylpyruvate dioxygenase: hppD.
D-Phenylalanine <=> Phenylpyruvate. D-Phenylalanine + 2-Oxoglutarate <=> Phenylpyruvate + D-Glutamate (R01582, EC 2.6.1.21). Catalysed by D-alanine transaminase: dat.
L-Phenylalanine <=> Phenylpyruvate. L-Phenylalanine + H2O + Oxygen <=> Phenylpyruvate + Ammonia + Hydrogen peroxide (R00689, EC 1.4.3.2). Catalysed by L-amino-acid oxidase: DTO10_07895.
2,5-Dihydroxybenzoate <=> Maleylpyruvate. 2,5-Dihydroxybenzoate + Oxygen <=> Maleylpyruvate (R02656, EC 1.13.11.4). Catalysed by gentisate 1,2-dioxygenase: DTO10_18635.
3-Fumarylpyruvate <=> Fumarate + Pyruvate. 3-Fumarylpyruvate + H2O <=> Fumarate + Pyruvate (R01085, EC 3.7.1.5). Catalysed by acylpyruvate hydrolase: DTO10_18625.
Itaconate <=> Itaconyl-CoA. ATP + Itaconate + CoA <=> ADP + Orthophosphate + Itaconyl-CoA (R02404, EC 6.2.1.5). Catalysed by succinyl-CoA synthetase alpha subunit: DTO10_20520; succinyl-CoA synthetase beta subunit: DTO10_20515.
Itaconate <=> Itaconyl-CoA. Succinyl-CoA + Itaconate <=> Succinate + Itaconyl-CoA (R02407, EC 2.8.3.-). Catalysed by itaconate CoA-transferase: DTO10_25745.
Glycerone phosphate <=> Methylglyoxal. Glycerone phosphate <=> Methylglyoxal + Orthophosphate (R01016, EC 4.2.3.3). Catalysed by methylglyoxal synthase: DTO10_02200.
GTP <=> Guanosine 3'-diphosphate 5'-triphosphate. ATP + GTP <=> AMP + Guanosine 3'-diphosphate 5'-triphosphate (R00429, EC 2.7.6.5). Catalysed by GTP diphosphokinase / guanosine-3',5'-bis(diphosphate) 3'-diphosphatase: DTO10_04185; GTP pyrophosphokinase: DTO10_18765.
Guanosine 3',5'-bis(diphosphate) <=> GDP. Guanosine 3',5'-bis(diphosphate) + H2O <=> GDP + Diphosphate (R00336, EC 3.1.7.2). Catalysed by GTP diphosphokinase / guanosine-3',5'-bis(diphosphate) 3'-diphosphatase: DTO10_04185.
GDP <=> GTP. GTP + Pyruvate <=> GDP + Phosphoenolpyruvate (R00430, EC 2.7.1.40). Catalysed by pyruvate kinase: pyk.
3',5'-Cyclic GMP <=> GMP. 3',5'-Cyclic GMP + H2O <=> GMP (R01234, EC 3.1.4.17). Catalysed by 3',5'-cyclic-nucleotide phosphodiesterase: DTO10_14540.
Guanine <=> GMP. GMP + Diphosphate <=> Guanine + 5-Phospho-alpha-D-ribose 1-diphosphate (R01229, EC 2.4.2.22, 2.4.2.8). Catalysed by hypoxanthine phosphoribosyltransferase: hpt (DTO10_12125); xanthine phosphoribosyltransferase: DTO10_02010.
Xanthine <=> Xanthosine 5'-phosphate. Xanthosine 5'-phosphate + Diphosphate <=> Xanthine + 5-Phospho-alpha-D-ribose 1-diphosphate (R02142, EC 2.4.2.22, 2.4.2.8). Catalysed by hypoxanthine phosphoribosyltransferase: hpt; xanthine phosphoribosyltransferase: DTO10_02010.
Xanthosine 5'-phosphate <=> Xanthosine. Xanthosine 5'-phosphate + H2O <=> Xanthosine + Orthophosphate (R02719, EC 3.1.3.5). Catalysed by 5'-nucleotidase: DTO10_22570; 2',3'-cyclic-nucleotide 2'-phosphodiesterase / 3'-nucleotidase / 5'-nucleotidase: DTO10_09100; 5'-nucleotidase / UDP-sugar diphosphatase: DTO10_00515.
Xanthosine <=> Xanthine. Xanthosine + Orthophosphate <=> Xanthine + alpha-D-Ribose 1-phosphate (R02297, EC 2.4.2.1). Catalysed by purine-nucleoside phosphorylase: DTO10_02670; purine-nucleoside phosphorylase: deoD.
dGTP <=> dGMP. dGTP + H2O <=> dGMP + Diphosphate (R01855, EC 3.6.1.-). Catalysed by XTP/dITP diphosphohydrolase: DTO10_04660.
Deoxyguanosine <=> dGMP. ATP + Deoxyguanosine <=> ADP + dGMP (R01967, EC 2.7.1.113). Catalysed by deoxyguanosine kinase: DTO10_11815.
Deoxyguanosine <=> dGMP. dGMP + H2O <=> Deoxyguanosine + Orthophosphate (R01968, EC 3.1.3.5). Catalysed by 5'-nucleotidase: DTO10_22570; 2',3'-cyclic-nucleotide 2'-phosphodiesterase / 3'-nucleotidase / 5'-nucleotidase: DTO10_09100; 5'-nucleotidase / UDP-sugar diphosphatase: DTO10_00515.
Deoxyguanosine <=> Guanine. Deoxyguanosine + Orthophosphate <=> Guanine + 2-Deoxy-D-ribose 1-phosphate (R01969, EC 2.4.2.1). Catalysed by purine-nucleoside phosphorylase: DTO10_02670; purine-nucleoside phosphorylase: deoD.
Dihydrofolate <=> Folate. Dihydrofolate + NAD+ <=> Folate + NADH + H+ (R02235, EC 1.5.1.3). Catalysed by dihydrofolate reductase: DTO10_01560.
Folate <=> Tetrahydrofolate. Tetrahydrofolate + 2 NAD+ <=> Folate + 2 NADH + 2 H+ (R00937, EC 1.5.1.3). Catalysed by dihydrofolate reductase: DTO10_01560.
Tetrahydrofolate <=> 10-Formyltetrahydrofolate. 10-Formyltetrahydrofolate + H2O <=> Formate + Tetrahydrofolate (R00944, EC 3.5.1.10). Catalysed by formyltetrahydrofolate deformylase: purU (DTO10_11295), purU (DTO10_26150).
Folinic acid <=> 5,10-Methenyltetrahydrofolate. ATP + Folinic acid + H+ <=> ADP + Orthophosphate + 5,10-Methenyltetrahydrofolate (R02301, EC 6.3.3.2). Catalysed by 5-formyltetrahydrofolate cyclo-ligase: DTO10_03275.
Tetrahydrofolate <=> 10-Formyltetrahydrofolate. L-Methionyl-tRNA + 10-Formyltetrahydrofolate <=> Tetrahydrofolate + N-Formylmethionyl-tRNA (R03940, EC 2.1.2.9). Catalysed by methionyl-tRNA formyltransferase: DTO10_20280.
Tetrahydrofolate <=> 5,10-Methenyltetrahydrofolate. 5'-Phosphoribosylglycinamide + 5,10-Methenyltetrahydrofolate + H2O <=> 5'-Phosphoribosyl-N-formylglycinamide + Tetrahydrofolate (R04326, EC 2.1.2.2). Catalysed by phosphoribosylglycinamide formyltransferase 1: DTO10_13800.
Folate <=> Tetrahydrofolate. Tetrahydrofolate + 2 NADP+ <=> Folate + 2 NADPH + 2 H+ (R00940, EC 1.5.1.3). Catalysed by dihydrofolate reductase: DTO10_01560.
Dihydrofolate <=> Folate. Dihydrofolate + NADP+ <=> Folate + NADPH + H+ (R02236, EC 1.5.1.3). Catalysed by dihydrofolate reductase: DTO10_01560.
L-Methionine <=> 4-Methylthio-2-oxobutanoic acid. L-Methionine + H2O + Oxygen <=> 4-Methylthio-2-oxobutanoic acid + Ammonia + Hydrogen peroxide (R00648, EC 1.4.3.2). Catalysed by L-amino-acid oxidase: DTO10_07895.
L-Methionine <=> Methanethiol. O-Acetyl-L-homoserine + Methanethiol <=> L-Methionine + Acetate (R00651, EC 2.5.1.49). Catalysed by O-acetylhomoserine (thiol)-lyase: DTO10_09590.
Thiosulfate <=> Sulfite. Thiosulfate + Cyanide ion <=> Sulfite + Thiocyanate (R01931, EC 2.8.1.1). Catalysed by thiosulfate/3-mercaptopyruvate sulfurtransferase: DTO10_01980.
Adenosine <=> Adenine. Adenosine + Orthophosphate <=> Adenine + alpha-D-Ribose 1-phosphate (R01561, EC 2.4.2.1). Catalysed by purine-nucleoside phosphorylase: DTO10_02670; purine-nucleoside phosphorylase: deoD; purine-nucleoside/S-methyl-5'-thioadenosine phosphorylase / adenosine deaminase: pgeF.
AMP <=> Adenine. AMP + Diphosphate <=> Adenine + 5-Phospho-alpha-D-ribose 1-diphosphate (R00190, EC 2.4.2.7). Catalysed by adenine phosphoribosyltransferase: DTO10_04190.
3',5'-Cyclic AMP <=> AMP. 3',5'-Cyclic AMP + H2O <=> AMP (R00191, EC 3.1.4.17). Catalysed by 3',5'-cyclic-nucleotide phosphodiesterase: DTO10_14540.
dATP <=> dADP. dATP + Pyruvate <=> dADP + Phosphoenolpyruvate (R01138, EC 2.7.1.40). Catalysed by pyruvate kinase: pyk.
dADP <=> dAMP. ATP + dAMP <=> ADP + dADP (R01547, EC 2.7.4.3). Catalysed by adenylate kinase: DTO10_12465.
dAMP <=> Deoxyadenosine. dAMP + H2O <=> Deoxyadenosine + Orthophosphate (R02088, EC 3.1.3.5). Catalysed by 5'-nucleotidase: DTO10_22570; 2',3'-cyclic-nucleotide 2'-phosphodiesterase / 3'-nucleotidase / 5'-nucleotidase: DTO10_09100; 5'-nucleotidase / UDP-sugar diphosphatase: DTO10_00515.
Deoxyadenosine <=> Adenine. Deoxyadenosine + Orthophosphate <=> Adenine + 2-Deoxy-D-ribose 1-phosphate (R02557, EC 2.4.2.1). Catalysed by purine-nucleoside phosphorylase: DTO10_02670; purine-nucleoside phosphorylase: deoD.
dAMP <=> Deoxyadenosine. ATP + Deoxyadenosine <=> ADP + dAMP (R02089, EC 2.7.1.76). Catalysed by deoxyadenosine/deoxycytidine kinase: DTO10_11810.
Dimethyl sulfone <=> Methanesulfonic acid. Dimethyl sulfone + 2 Reduced FMN + 2 Oxygen <=> Methanesulfonic acid + Formaldehyde + 2 FMN + 2 H2O (R10203, EC 1.14.14.35). Catalysed by dimethylsulfone monooxygenase: sfnG (DTO10_17010).
Methanesulfonic acid <=> Sulfite. Methanesulfonic acid + Reduced FMN + Oxygen <=> FMN + Sulfite + H2O + Formaldehyde (R10206, EC 1.14.14.34, 1.14.14.5). Catalysed by FMN reductase: ssuE (DTO10_00315); alkanesulfonate monooxygenase: ssuD (DTO10_12020).
L-Methionine <=> Methanethiol. L-Methionine + H2O <=> Methanethiol + Ammonia + 2-Oxobutanoate (R00654, EC 4.4.1.11). Catalysed by methionine-gamma-lyase: DTO10_14515, DTO10_21835.
L-Methionine <=> L-Methionine S-oxide. L-Methionine + Thioredoxin disulfide + H2O <=> L-Methionine S-oxide + Thioredoxin (R02025, EC 1.8.4.14). Catalysed by L-methionine (R)-S-oxide reductase: DTO10_05290.
Cob(I)yrinate a,c diamide <=> Adenosyl cobyrinate a,c diamide. Cob(I)yrinate a,c diamide + ATP <=> Adenosyl cobyrinate a,c diamide + Triphosphate (R05220, EC 2.5.1.17). Catalysed by cob(I)alamin adenosyltransferase: DTO10_11135, DTO10_13635; cob(I)alamin adenosyltransferase: DTO10_24015.
1-(5'-Phosphoribosyl)-5-amino-4-imidazolecarboxamide <=> 5-Amino-4-imidazolecarboxyamide. 1-(5'-Phosphoribosyl)-5-amino-4-imidazolecarboxamide + Diphosphate <=> 5-Amino-4-imidazolecarboxyamide + 5-Phospho-alpha-D-ribose 1-diphosphate (R04378, EC 2.4.2.7). Catalysed by adenine phosphoribosyltransferase: DTO10_04190.
Hypoxanthine <=> Adenine. Adenine + H2O <=> Hypoxanthine + Ammonia (R01244, EC 3.5.4.2). Catalysed by adenine deaminase: ade (DTO10_00495), DTO10_07385, DTO10_13820, DTO10_22150.
Hypoxanthine <=> Deoxyinosine. Deoxyinosine + Orthophosphate <=> Hypoxanthine + 2-Deoxy-D-ribose 1-phosphate (R02748, EC 2.4.2.1). Catalysed by purine-nucleoside phosphorylase: DTO10_02670; purine-nucleoside phosphorylase: deoD.
IMP <=> Hypoxanthine. IMP + Diphosphate <=> Hypoxanthine + 5-Phospho-alpha-D-ribose 1-diphosphate (R01132, EC 2.4.2.8). Catalysed by hypoxanthine phosphoribosyltransferase: hpt.
IMP <=> GMP. IMP + Ammonia + NADP+ <=> GMP + NADPH + H+ (R01134, EC 1.7.1.7). Catalysed by GMP reductase: guaC (DTO10_05620).
Dimethylallyl diphosphate <=> tRNA containing 6-isopentenyladenosine. Dimethylallyl diphosphate + tRNA adenine <=> Diphosphate + tRNA containing 6-isopentenyladenosine (R01122, EC 2.5.1.75). Catalysed by tRNA dimethylallyltransferase: DTO10_21230.
3-Methyl-2-oxobutanoic acid <=> L-Valine. L-Valine + H2O + NAD+ <=> 3-Methyl-2-oxobutanoic acid + Ammonia + NADH + H+ (R01434, EC 1.4.1.9). Catalysed by leucine dehydrogenase: DTO10_02930.
3-Methyl-2-oxobutanoic acid <=> [Dihydrolipoyllysine-residue (2-methylpropanoyl)transferase] S-(2-methylpropanoyl)dihydrolipoyllysine. 3-Methyl-2-oxobutanoic acid + Enzyme N6-(lipoyl)lysine <=> [Dihydrolipoyllysine-residue (2-methylpropanoyl)transferase] S-(2-methylpropanoyl)dihydrolipoyllysine + CO2 (R01701, EC 1.2.4.4). Catalysed by 2-oxoisovalerate dehydrogenase E1 component subunit alpha: DTO10_02920, pdhA, DTO10_23620; 2-oxoisovalerate dehydrogenase E1 component subunit beta: DTO10_02915, DTO10_17765, DTO10_23625.
2-Oxobutanoate <=> 2-(alpha-Hydroxypropyl)thiamine diphosphate. 2-Oxobutanoate + Thiamin diphosphate <=> 2-(alpha-Hydroxypropyl)thiamine diphosphate + CO2 (R10996, EC 1.2.4.4). Catalysed by 2-oxoisovalerate dehydrogenase E1 component subunit alpha: DTO10_02920, pdhA, DTO10_23620; 2-oxoisovalerate dehydrogenase E1 component subunit beta: DTO10_02915, DTO10_17765, DTO10_23625.
2-(alpha-Hydroxypropyl)thiamine diphosphate <=> Enzyme N6-(S-propyldihydrolipoyl)lysine. 2-(alpha-Hydroxypropyl)thiamine diphosphate + Enzyme N6-(lipoyl)lysine <=> Enzyme N6-(S-propyldihydrolipoyl)lysine + Thiamin diphosphate (R10997, EC 1.2.4.4). Catalysed by 2-oxoisovalerate dehydrogenase E1 component subunit alpha: DTO10_02920, pdhA, DTO10_23620; 2-oxoisovalerate dehydrogenase E1 component subunit beta: DTO10_02915, DTO10_17765, DTO10_23625.
(S)-3-Methyl-2-oxopentanoic acid <=> L-Isoleucine. L-Isoleucine + NAD+ + H2O <=> (S)-3-Methyl-2-oxopentanoic acid + Ammonia + NADH + H+ (R02196, EC 1.4.1.9). Catalysed by leucine dehydrogenase: DTO10_02930.
(S)-3-Methyl-2-oxopentanoic acid <=> [Dihydrolipoyllysine-residue (2-methylpropanoyl)transferase] S-(2-methylbutanoyl)dihydrolipoyllysine. (S)-3-Methyl-2-oxopentanoic acid + Enzyme N6-(lipoyl)lysine <=> [Dihydrolipoyllysine-residue (2-methylpropanoyl)transferase] S-(2-methylbutanoyl)dihydrolipoyllysine + CO2 (R04225, EC 1.2.4.4). Catalysed by 2-oxoisovalerate dehydrogenase E1 component subunit alpha: DTO10_02920, pdhA, DTO10_23620; 2-oxoisovalerate dehydrogenase E1 component subunit beta: DTO10_02915, DTO10_17765, DTO10_23625.
(S)-2-Methylbutanoyl-CoA <=> [Dihydrolipoyllysine-residue (2-methylpropanoyl)transferase] S-(2-methylbutanoyl)dihydrolipoyllysine. (S)-2-Methylbutanoyl-CoA + Enzyme N6-(dihydrolipoyl)lysine <=> CoA + [Dihydrolipoyllysine-residue (2-methylpropanoyl)transferase] S-(2-methylbutanoyl)dihydrolipoyllysine (R03174, EC 2.3.1.168). Catalysed by 2-oxoisovalerate dehydrogenase E2 component (dihydrolipoyl transacylase): DTO10_02910, DTO10_17770, DTO10_23630.
D-Fructose 1-phosphate <=> Glycerone phosphate. D-Fructose 1-phosphate <=> Glycerone phosphate + D-Glyceraldehyde (R02568, EC 4.1.2.13). Catalysed by fructose-bisphosphate aldolase, class II: DTO10_10870, DTO10_16000.
D-Fructose 1-phosphate <=> D-Fructose 1,6-bisphosphate. ATP + D-Fructose 1-phosphate <=> ADP + D-Fructose 1,6-bisphosphate (R13203, EC 2.7.1.56). Catalysed by 1-phosphofructokinase: pfkB (DTO10_01165).
D-Fructose <=> D-Fructose 1-phosphate. Protein N(pi)-phospho-L-histidine + D-Fructose <=> Protein histidine + D-Fructose 1-phosphate (R03232, EC 2.7.1.202). Catalysed by fructose PTS system EIIBC or EIIC component: DTO10_01160.
alpha-D-Glucose <=> beta-D-Glucose (R01602, EC 5.1.3.3). Catalysed by aldose 1-epimerase: DTO10_19100.
beta-D-Glucose <=> beta-D-Glucose 6-phosphate. ATP + beta-D-Glucose <=> ADP + beta-D-Glucose 6-phosphate (R01600, EC 2.7.1.2). Catalysed by glucokinase: DTO10_03245, DTO10_12590, DTO10_13415.
alpha-D-Glucose <=> Dextrin. Dextrin + H2O <=> D-Glucose + Dextrin (R01791, EC 3.2.1.10). Catalysed by oligo-1,6-glucosidase: DTO10_09690.
alpha-D-Glucose 6-phosphate <=> alpha-D-Glucose. Protein N(pi)-phospho-L-histidine + D-Glucose <=> Protein histidine + alpha-D-Glucose 6-phosphate (R02738, EC 2.7.1.199). Catalysed by maltose/glucose PTS system EIICB component: DTO10_22820; glucose PTS system EIICBA or EIICB component: DTO10_13670.
CTP <=> CMP. CTP + H2O <=> CMP + Diphosphate (R00515, EC 3.6.1.-). Catalysed by nucleoside triphosphate pyrophosphatase: DTO10_04440.
CMP <=> Cytidine. CMP + H2O <=> Cytidine + Orthophosphate (R00511, EC 3.1.3.5). Catalysed by 5'-nucleotidase: DTO10_22570; 2',3'-cyclic-nucleotide 2'-phosphodiesterase / 3'-nucleotidase / 5'-nucleotidase: DTO10_09100; 5'-nucleotidase / UDP-sugar diphosphatase: DTO10_00515.
Cytidine <=> Uridine. Cytidine + H2O <=> Uridine + Ammonia (R01878, EC 3.5.4.5). Catalysed by cytidine deaminase: DTO10_03480, DTO10_07635.
Uracil <=> Pseudouridine 5'-phosphate. Uracil + D-Ribose 5-phosphate <=> Pseudouridine 5'-phosphate + H2O (R01055, EC 4.2.1.70). Catalysed by pseudouridylate synthase: DTO10_26695.
Cytidine <=> Cytosine. Cytidine + Orthophosphate <=> Cytosine + alpha-D-Ribose 1-phosphate (R02296, EC 2.4.2.2). Catalysed by pyrimidine-nucleoside phosphorylase: DTO10_02665.
CMP <=> Cytidine. ATP + Cytidine <=> ADP + CMP (R00513, EC 2.7.1.48). Catalysed by uridine kinase: DTO10_03770.
CMP <=> Cytidine. UTP + Cytidine <=> UDP + CMP (R00516). Catalysed by uridine kinase: DTO10_03770.
CMP <=> Cytidine. GTP + Cytidine <=> GDP + CMP (R00517, EC 2.7.1.48). Catalysed by uridine kinase: DTO10_03770.
CMP <=> Cytidine. dATP + Cytidine <=> dADP + CMP (R01548). Catalysed by uridine kinase: DTO10_03770.
CMP <=> Cytidine. dGTP + Cytidine <=> dGDP + CMP (R02091). Catalysed by uridine kinase: DTO10_03770.
CMP <=> Cytidine. dCTP + Cytidine <=> dCDP + CMP (R02371). Catalysed by uridine kinase: DTO10_03770.
CMP <=> Cytidine. dUTP + Cytidine <=> dUDP + CMP (R02372). Catalysed by uridine kinase: DTO10_03770.
CDP <=> CMP. ATP + CMP <=> ADP + CDP (R00512, EC 2.7.4.25). Catalysed by CMP/dCMP kinase: DTO10_02405.
dUDP <=> dUMP. ATP + dUMP <=> ADP + dUDP (R02098, EC 2.7.4.9). Catalysed by dTMP kinase: DTO10_11895.
dUMP <=> dCMP. dCMP + H2O <=> dUMP + Ammonia (R01663, EC 3.5.4.12). Catalysed by dCMP deaminase: DTO10_03630.
L-Lysine <=> (3S)-3,6-Diaminohexanoate (R00461, EC 5.4.3.2). Catalysed by lysine 2,3-aminomutase: ablA (DTO10_01450), ablA (DTO10_06470).
Glutaryl-CoA <=> Glutaconyl-1-CoA. Glutaryl-CoA + Acceptor <=> Glutaconyl-1-CoA + Reduced acceptor (R05579, EC 1.3.99.32). Catalysed by glutaryl-CoA dehydrogenase (non-decarboxylating): DTO10_18935.
D-Lysine <=> 6-Amino-2-oxohexanoate. D-Lysine + 2-Oxo acid <=> 6-Amino-2-oxohexanoate + D-Amino acid (R02851, EC 2.6.1.21). Catalysed by D-alanine transaminase: dat.
Cadaverine <=> 5-Aminopentanal. Cadaverine + H2O + Oxygen <=> 5-Aminopentanal + Ammonia + Hydrogen peroxide (R06740, EC 1.4.3.21). Catalysed by primary-amine oxidase: tynA (DTO10_07460).
D-Serine <=> Pyruvate. D-Serine <=> Pyruvate + Ammonia (R00221, EC 4.3.1.18). Catalysed by D-serine dehydratase: DTO10_15840.
L-Serine <=> Dehydroalanine. L-Serine <=> Dehydroalanine + H2O (R00590, EC 4.3.1.17). Catalysed by L-serine dehydratase: sdaAB, sdaAA, DTO10_26195.
L-Serine <=> 5,10-Methylenetetrahydromethanopterin. L-Serine + 5,6,7,8-Tetrahydromethanopterin <=> 5,10-Methylenetetrahydromethanopterin + Glycine + H2O (R09099, EC 2.1.2.1). Catalysed by glycine hydroxymethyltransferase: DTO10_10720.
D-Glycerate <=> 2-Hydroxy-3-oxopropanoate. D-Glycerate + NAD+ <=> 2-Hydroxy-3-oxopropanoate + NADH + H+ (R01745, EC 1.1.1.60). Catalysed by 2-hydroxy-3-oxopropionate reductase: DTO10_15990.
D-Glycerate <=> 2-Hydroxy-3-oxopropanoate. D-Glycerate + NADP+ <=> 2-Hydroxy-3-oxopropanoate + NADPH + H+ (R01747, EC 1.1.1.60). Catalysed by 2-hydroxy-3-oxopropionate reductase: DTO10_15990.
Chitobiose <=> N-Acetyl-D-glucosamine. Chitobiose + H2O <=> 2 N-Acetyl-D-glucosamine (R00022, EC 3.2.1.52). Catalysed by beta-N-acetylhexosaminidase: DTO10_08920, DTO10_24330.
Uroporphyrinogen I <=> Coproporphyrinogen I. Uroporphyrinogen I <=> Coproporphyrinogen I + 4 CO2 (R04972, EC 4.1.1.37). Catalysed by uroporphyrinogen decarboxylase: DTO10_18325.
Heme <=> Heme O. Heme + H2O + trans,trans-Farnesyl diphosphate <=> Heme O + Diphosphate (R07411, EC 2.5.1.141). Catalysed by heme o synthase: DTO10_19885.
L-Proline <=> Hydroxyproline. L-Proline + 2-Oxoglutarate + Oxygen <=> Hydroxyproline + Succinate + CO2 (R01252, EC 1.14.11.2). Catalysed by prolyl 4-hydroxylase: DTO10_26665.
Hydroxyproline <=> L-1-Pyrroline-3-hydroxy-5-carboxylate. Hydroxyproline + NAD+ <=> L-1-Pyrroline-3-hydroxy-5-carboxylate + NADH + H+ (R03291, EC 1.5.1.2). Catalysed by pyrroline-5-carboxylate reductase: proC, DTO10_17065.
Hydroxyproline <=> L-1-Pyrroline-3-hydroxy-5-carboxylate. Hydroxyproline + NADP+ <=> L-1-Pyrroline-3-hydroxy-5-carboxylate + NADPH + H+ (R03293, EC 1.5.1.2). Catalysed by pyrroline-5-carboxylate reductase: proC, DTO10_17065.
alpha-D-Ribose 1-phosphate <=> D-Ribose 5-phosphate (R01057, EC 5.4.2.2, 5.4.2.7). Catalysed by phosphoglucomutase: DTO10_17145; phosphopentomutase: deoB (DTO10_02675).
UMP <=> UTP. UTP + H2O <=> UMP + Diphosphate (R00662, EC 3.6.1.-). Catalysed by nucleoside triphosphate pyrophosphatase: DTO10_04440.
UMP <=> Uridine. UMP + H2O <=> Uridine + Orthophosphate (R00963, EC 3.1.3.5). Catalysed by 5'-nucleotidase: DTO10_22570; 2',3'-cyclic-nucleotide 2'-phosphodiesterase / 3'-nucleotidase / 5'-nucleotidase: DTO10_09100; 5'-nucleotidase / UDP-sugar diphosphatase: DTO10_00515.
UMP <=> Uracil. UMP + Diphosphate <=> Uracil + 5-Phospho-alpha-D-ribose 1-diphosphate (R00966, EC 2.4.2.9). Catalysed by uracil phosphoribosyltransferase: DTO10_10715; pyrimidine operon attenuation protein / uracil phosphoribosyltransferase: DTO10_20185.
UMP <=> Uridine. UTP + Uridine <=> UDP + UMP (R00967). Catalysed by uridine kinase: DTO10_03770.
UMP <=> Uridine. GTP + Uridine <=> GDP + UMP (R00968, EC 2.7.1.48). Catalysed by uridine kinase: DTO10_03770.
UMP <=> Uridine. ITP + Uridine <=> IDP + UMP (R00970). Catalysed by uridine kinase: DTO10_03770.
UMP <=> Uridine. dGTP + Uridine <=> dGDP + UMP (R01880). Catalysed by uridine kinase: DTO10_03770.
UMP <=> Uridine. dTTP + Uridine <=> dTDP + UMP (R02097). Catalysed by uridine kinase: DTO10_03770.
UMP <=> Uridine. dCTP + Uridine <=> dCDP + UMP (R02327). Catalysed by uridine kinase: DTO10_03770.
UMP <=> Uridine. dUTP + Uridine <=> dUDP + UMP (R02332). Catalysed by uridine kinase: DTO10_03770.
Thiamin diphosphate <=> Thiamin monophosphate. Thiamin diphosphate + H2O <=> Thiamin monophosphate + Orthophosphate (R00615, EC 3.6.1.-). Catalysed by ribosome biogenesis GTPase / thiamine phosphate phosphatase: rsgA.
Thiamin diphosphate <=> Thiamin triphosphate. Thiamin diphosphate + ADP <=> Thiamin triphosphate + AMP (R11319, EC 2.7.4.3). Catalysed by adenylate kinase: DTO10_12465.
Inositol 1-phosphate <=> myo-Inositol. Inositol 1-phosphate + H2O <=> myo-Inositol + Orthophosphate (R01185, EC 3.1.3.25). Catalysed by myo-inositol-1(or 4)-monophosphatase: DTO10_19820.
Links Menaquinol and Menaquinone. 2 Menaquinol + Oxygen + n H+ <=> 2 Menaquinone + 2 H2O + n H+ (R09492, EC 7.1.1.5). Catalysed by cytochrome aa3-600 menaquinol oxidase subunit II: qoxA (DTO10_01440), qoxA (DTO10_14275); cytochrome aa3-600 menaquinol oxidase subunit I: qoxB (DTO10_01435), qoxB (DTO10_14280); cytochrome aa3-600 menaquinol oxidase subunit III: qoxC (DTO10_01430), qoxC (DTO10_14285); cytochrome aa3-600 menaquinol oxidase subunit IV: qoxD (DTO10_01425), qoxD (DTO10_14290).
Menaquinone <=> Menaquinol. Menaquinone + H+ + NADH <=> Menaquinol + NAD+ (R02964, EC 1.6.5.2). Catalysed by NAD(P)H dehydrogenase (quinone): DTO10_07555; NAD(P)H dehydrogenase (quinone): DTO10_15195; NAD(P)H dehydrogenase (quinone): DTO10_26430.
2-Polyprenyl-6-methoxy-1,4-benzoquinone <=> 2-Polyprenyl-3-methyl-6-methoxy-1,4-benzoquinone. 2-Polyprenyl-6-methoxy-1,4-benzoquinone + S-Adenosyl-L-methionine <=> 2-Polyprenyl-3-methyl-6-methoxy-1,4-benzoquinone + S-Adenosyl-L-homocysteine (R08774). Catalysed by demethylmenaquinone methyltransferase / 2-methoxy-6-polyprenyl-1,4-benzoquinol methylase: DTO10_02315.
Links Ubiquinol and Ubiquinone. 2 Ubiquinol + Oxygen + 4 H+ <=> 2 Ubiquinone + 2 H2O + 4 H+ (R11325, EC 7.1.1.7). Catalysed by cytochrome bd ubiquinol oxidase subunit I: DTO10_24550; cytochrome bd ubiquinol oxidase subunit II: DTO10_24555.
L-Homocysteine <=> Hydrogen sulfide. L-Homocysteine + H2O <=> Hydrogen sulfide + Ammonia + 2-Oxobutanoate (R01283, EC 4.4.1.2). Catalysed by cystathionine gamma-lyase / homocysteine desulfhydrase: DTO10_03730.
meso-2,6-Diaminoheptanedioate <=> UDP-N-acetylmuramoyl-L-alanyl-gamma-D-glutamyl-meso-2,6-diaminopimelate. ATP + UDP-N-acetylmuramoyl-L-alanyl-D-glutamate + meso-2,6-Diaminoheptanedioate <=> ADP + Orthophosphate + UDP-N-acetylmuramoyl-L-alanyl-gamma-D-glutamyl-meso-2,6-diaminopimelate (R02788, EC 6.3.2.13). Catalysed by UDP-N-acetylmuramoyl-L-alanyl-D-glutamate--2,6-diaminopimelate ligase: DTO10_20065.
UDP-N-acetylmuramoyl-L-alanyl-gamma-D-glutamyl-meso-2,6-diaminopimelate <=> UDP-N-acetylmuramoyl-L-alanyl-D-glutamyl-6-carboxy-L-lysyl-D-alanyl-D-alanine. ATP + UDP-N-acetylmuramoyl-L-alanyl-gamma-D-glutamyl-meso-2,6-diaminopimelate + D-Alanyl-D-alanine <=> ADP + Orthophosphate + UDP-N-acetylmuramoyl-L-alanyl-D-glutamyl-6-carboxy-L-lysyl-D-alanyl-D-alanine (R04617, EC 6.3.2.10). Catalysed by UDP-N-acetylmuramoyl-tripeptide--D-alanyl-D-alanine ligase: murF (DTO10_13120).

The pathway described above: Metabolic pathways - Peribacillus butanolivorans
KEGG pathway pbut01100
